Fatty acid biosynthesis in Saccharomyces cerevisiae S288C
Subsystem of S. cerevisiae genome-scale model (Sophlechim/Modelagem-in-silico-de-plataformas-microbianas-em-escala-gen-mica), a genome-scale metabolic model of Saccharomyces cerevisiae S288C. It holds 6 reactions and 5 genes.

reaction | equation | compartment | EC | gene rule | PMID
ERG10_1: Acetyl-CoA acetyltransferase | 2 acetyl-CoA_C23H38N7O17P3S <=> acetoacetyl-CoA_C25H40N7O18P3S + coenzyme A_C21H36N7O16P3S | cytosol | 2.3.1.9 | ERG10 | -
FAA2: Long-chain-fatty-acid--CoA ligase 2 | ATP_C10H16N5O13P3 + coenzyme A_C21H36N7O16P3S + long-chain carboxylate_C3H5O2R <=> acyl CoAs + AMP_C10H14N5O7P + diphosphate_H4O7P2 | cytosol | 6.2.1.3 | FAA2 | -
FAA3: Long-chain-fatty-acid--CoA ligase 3 | ATP_C10H16N5O13P3 + coenzyme A_C21H36N7O16P3S + long-chain carboxylate_C3H5O2R <=> acyl CoAs + AMP_C10H14N5O7P + diphosphate_H4O7P2 | cytosol | 6.2.1.3 | FAA3 | -
FAA1: Long-chain-fatty-acid--CoA ligase 1 | ATP_C10H16N5O13P3 + coenzyme A_C21H36N7O16P3S + long-chain carboxylate_C3H5O2R <=> acyl CoAs + AMP_C10H14N5O7P + diphosphate_H4O7P2 | cytosol | 6.2.1.3 | FAA1 | -
FAA4: Long-chain-fatty-acid--CoA ligase 4 | ATP_C10H16N5O13P3 + coenzyme A_C21H36N7O16P3S + long-chain carboxylate_C3H5O2R <=> acyl CoAs + AMP_C10H14N5O7P + diphosphate_H4O7P2 | cytosol | 6.2.1.3 | FAA4 | -
ERG10_2: Acetyl-CoA acetyltransferase | 2 acetyl-CoA_C23H38N7O17P3S <=> acetoacetyl-CoA_C25H40N7O18P3S + coenzyme A_C21H36N7O16P3S | mitochondrion | 2.3.1.9 | ERG10 | -